One subsystem of Psychrobacter_sp__S10_bc08__testmultiplegenomes_RAST_fbamodel_SEED_model (TheMEMOLab/SalmonMicrobialGenomeAtlas_SMGA), a genome-scale metabolic model of Psychrobacter sp.: 5 reactions and 4 genes.
The model file names no subsystems; reactions are grouped by the subsystem or pathway that their identifiers have in BiGG, VMH, KEGG or MetaCyc, so a group may be only a fragment of its pathway.

1. Biotin:CoA ligase (AMP-forming), EC 6.2.1.11, 6.3.4.10, 6.3.4.11
   ATP + BIOT => PPi + Biotinyl-5-AMP  (cytosol_0)
   Genes: Psychrobacter_sp._S10_bc08__testmultiplegenomes.RAST.CDS.405

2. Biotinyl-5'-AMP:apo-[carboxylase] ligase (AMP-forming), EC 6.3.4.10, 6.3.4.11, 6.3.4.15
   Biotinyl-5-AMP + Apo-[carboxylase] <=> AMP + H+ + Holo-[carboxylase]  (cytosol_0)
   Genes: Psychrobacter_sp._S10_bc08__testmultiplegenomes.RAST.CDS.405

3. 6 Carboxyhexanoyl CoA L alanine C carboxyhexanoyltransferase decarboxylating, EC 2.3.1.47
   L-Alanine + H+ + Pimeloyl-CoA => CoA + CO2 + 8-Amino-7-oxononanoate  (cytosol_0)
   Genes: Psychrobacter_sp._S10_bc08__testmultiplegenomes.RAST.CDS.837

4. S-Adenosyl-L-methionine:8-amino-7-oxononanoate aminotransferase, EC 2.6.1.62
   S-Adenosyl-L-methionine + 8-Amino-7-oxononanoate <=> 7-8-Diaminononanoate + S-Adenosyl-4-methylthio-2-oxobutanoate  (cytosol_0)
   Genes: Psychrobacter_sp._S10_bc08__testmultiplegenomes.RAST.CDS.381

5. 7,8-Diaminononanoate:carbon-dioxide cyclo-ligase, EC 6.3.3.3
   ATP + CO2 + 7-8-Diaminononanoate => ADP + Phosphate + 3 H+ + Dethiobiotin  (cytosol_0)
   Genes: Psychrobacter_sp._S10_bc08__testmultiplegenomes.RAST.CDS.380

Subsystem: Biotin metabolism